Cardiolipin Biosynthesis CL(i-13:0/16:0/18:2(9Z,11Z)/22:0) (SMP0315390)

Organism: Mus musculus
Category: Metabolite Pathway / Metabolic

Summary
Cardiolipin (CL) is an important component of the inner mitochondrial membrane where it constitutes about 20% of the total lipid composition. It is essential for the optimal function of numerous enzymes that are involved in mitochondrial energy metabolism (Wikipedia). Cardiolipin biosynthesis occurs mainly in the mitochondria, but there also exists an alternative synthesis route for CDP-diacylglycerol that takes place in the endoplasmic reticulum. This second route may supplement this pathway. All membrane-localized enzymes are coloured dark green in the image. First, dihydroxyacetone phosphate (or glycerone phosphate) from glycolysis is used by the cytosolic enzyme glycerol-3-phosphate dehydrogenase [NAD(+)] to synthesize sn-glycerol 3-phosphate. Second, the mitochondrial outer membrane enzyme glycerol-3-phosphate acyltransferase esterifies an acyl-group to the sn-1 position of sn-glycerol 3-phosphate to form 1-acyl-sn-glycerol 3-phosphate (lysophosphatidic acid or LPA). Third, the enzyme 1-acyl-sn-glycerol-3-phosphate acyltransferase converts LPA into phosphatidic acid (PA or 1,2-diacyl-sn-glycerol 3-phosphate) by esterifying an acyl-group to the sn-2 position of the glycerol backbone. PA is then transferred to the inner mitochondrial membrane to continue cardiolipin synthesis. Fourth, magnesium-dependent phosphatidate cytidylyltransferase catalyzes the conversion of PA into CDP-diacylglycerol. Fifth, CDP-diacylglycerol--glycerol-3-phosphate 3-phosphatidyltransferase synthesizes phosphatidylglycerophosphate (PGP). Sixth, phosphatidylglycerophosphatase and protein-tyrosine phosphatase dephosphorylates PGP to form phosphatidylglycerol (PG). Last, cardiolipin synthase catalyzes the synthesis of cardiolipin by transferring a phosphatidyl group from a second CDP-diacylglycerol to PG. It requires a divalent metal cation cofactor.

References
PMID 3027100, PMID 3755721, PMID 3015943, PMID 1721057, PMID 16682971, PMID 16141072